Teichoic acid biosynthesis - Listeria monocytogenes SLCC2540 (serotype 3b)
KEGG pathway lmot00552
Organism: Listeria monocytogenes SLCC2540 (serotype 3b) (Prokaryotes > Bacteria > Bacilli > Listeria)
Genes are placed on KEGG's reference pathway by orthology. The organism may not use every step.
Class: Metabolism > Glycan biosynthesis and metabolism

Teichoic acids (TAs) are a class of cell surface glycopolymers found in the cell wall of Gram-positive bacteria. They are anionic polymers consisting of glycerol phosphate (GroP) or ribitol phosphate (RboP) repeat units linked by phosphodiester bonds. There are two types of teichoic acids: wall teichoic acid (WTA), which is attached to peptidoglycan by a disaccharide linkage unit, and lipoteichoic acid (LTA), which is attached to the plasma membrane by the Glc-DAG anchor. The repat units of both WTA and LTA may further be modified by glycosyl residues and/or D-alanine esters, generating structural variations.

Reactions:
- D-Alanine + (DAG)1 (Glc)2 (GlcNAc)1 (Gro)2 (*)1 (P)2 => (Ala)1 (DAG)1 (Glc)2 (GlcNAc)1 (Gro)2 (*)1 (P)2. ATP + D-Alanine + G13185 <=> AMP + Diphosphate + G13186 (R12812, EC 6.1.1.13). Catalysed by D-alanine--poly(phosphoribitol) ligase subunit 1: dltA (LMOSLCC2540_0973); membrane protein involved in D-alanine export: dltB (LMOSLCC2540_0972); D-alanine transfer protein: dltD (LMOSLCC2540_0970); D-alanine--poly(phosphoribitol) ligase subunit 2: dltC (LMOSLCC2540_0971).
- UDP-D-galactose + di-trans,poly-cis-Undecaprenyl phosphate => Und-P-Gal. UDP-D-galactose + di-trans,poly-cis-Undecaprenyl phosphate <=> UDP + Und-P-Gal (R12814). Catalysed by lipoteichoic acid polyisoprenyl-phosphate galactosyltransferase: LMOSLCC2540_0932.
- Und-P-Gal + Polyglycerolphosphate lipoteichoic acid => (DAG)1 (Gal)2 (Glc)1 (Gro)2 (*)1 (P)2. n Und-P-Gal + Polyglycerolphosphate lipoteichoic acid <=> n di-trans,poly-cis-Undecaprenyl phosphate + G13192 (R12815). Catalysed by lipoteichoic acid galactosyltransferase: LMOSLCC2540_0631.
- D-Alanine + (DAG)1 (Gal)2 (Glc)1 (Gro)2 (*)1 (P)2 => (Ala)1 (DAG)1 (Gal)2 (Glc)1 (Gro)2 (*)1 (P)2. ATP + D-Alanine + G13192 <=> AMP + Diphosphate + G13193 (R12904, EC 6.1.1.13). Catalysed by D-alanine--poly(phosphoribitol) ligase subunit 1: dltA; membrane protein involved in D-alanine export: dltB; D-alanine transfer protein: dltD; D-alanine--poly(phosphoribitol) ligase subunit 2: dltC.
- UDP-N-acetyl-D-glucosamine + di-trans,poly-cis-Undecaprenyl phosphate => N-Acetyl-alpha-D-glucosaminyl-diphospho-ditrans,octacis-undecaprenol. UDP-N-acetyl-D-glucosamine + di-trans,poly-cis-Undecaprenyl phosphate <=> N-Acetyl-alpha-D-glucosaminyl-diphospho-ditrans,octacis-undecaprenol + UMP (R12859, EC 2.7.8.33). Catalysed by UDP-GlcNAc:undecaprenyl-phosphate/decaprenyl-phosphate GlcNAc-1-phosphate transferase: LMOSLCC2540_0958, LMOSLCC2540_2552.
- N-Acetyl-alpha-D-glucosaminyl-diphospho-ditrans,octacis-undecaprenol + UDP-N-acetyl-D-mannosamine => N-Acetyl-beta-D-mannosaminyl-(1->4)-N-acetyl-alpha-D-glucosaminyl-diphospho-ditrans,octacis-undecaprenol. UDP-N-acetyl-D-mannosamine + N-Acetyl-alpha-D-glucosaminyl-diphospho-ditrans,octacis-undecaprenol <=> N-Acetyl-beta-D-mannosaminyl-(1->4)-N-acetyl-alpha-D-glucosaminyl-diphospho-ditrans,octacis-undecaprenol + UDP (R06129, EC 2.4.1.187). Catalysed by N-acetylglucosaminyldiphosphoundecaprenol N-acetyl-beta-D-mannosaminyltransferase: tagA (LMOSLCC2540_2554).
- N-Acetyl-beta-D-mannosaminyl-(1->4)-N-acetyl-alpha-D-glucosaminyl-diphospho-ditrans,octacis-undecaprenol + CDP-glycerol => 4-O-[(2R)-1-Glycerophospho]-N-acetyl-beta-D-mannosaminyl-(1->4)-N-acetyl-alpha-D-glucosaminyl-diphospho-ditrans,octacis-undecaprenol. CDP-glycerol + N-Acetyl-beta-D-mannosaminyl-(1->4)-N-acetyl-alpha-D-glucosaminyl-diphospho-ditrans,octacis-undecaprenol <=> CMP + 4-O-[(2R)-1-Glycerophospho]-N-acetyl-beta-D-mannosaminyl-(1->4)-N-acetyl-alpha-D-glucosaminyl-diphospho-ditrans,octacis-undecaprenol (R12860, EC 2.7.8.44). Catalysed by teichoic acid glycerol-phosphate primase: tagB (LMOSLCC2540_1085).
- D-Alanine + alpha-Glycosylated WTA => (Ala)1 (Glc)1 (GlcNAc)1 (Gro)2 (ManNAc)1 (*)1 (P)2 (PP-Und)1. ATP + D-Alanine + alpha-Glycosylated WTA <=> AMP + Diphosphate + G13180 (R12863, EC 6.1.1.13). Catalysed by D-alanine--poly(phosphoribitol) ligase subunit 1: dltA; membrane protein involved in D-alanine export: dltB; D-alanine transfer protein: dltD; D-alanine--poly(phosphoribitol) ligase subunit 2: dltC.
- CDP-ribitol + Und-PP-GlcNAc-ManNAc-GroP-RboP => PolyRboP-WTA. n CDP-ribitol + Und-PP-GlcNAc-ManNAc-GroP-RboP <=> n CMP + PolyRboP-WTA (R12865, EC 2.7.8.47). Catalysed by CDP-ribitol ribitolphosphotransferase / teichoic acid ribitol-phosphate polymerase: LMOSLCC2540_1073, LMOSLCC2540_1082.
- D-Alanine + beta-Glycosylated WTA => (Ala)1 (Glc)1 (GlcNAc)1 (Gro)1 (ManNAc)1 (Rib-ol)2 (*)1 (P)3 (PP-Und)1. ATP + D-Alanine + beta-Glycosylated WTA <=> AMP + Diphosphate + G13171 (R12867, EC 6.1.1.13). Catalysed by D-alanine--poly(phosphoribitol) ligase subunit 1: dltA; membrane protein involved in D-alanine export: dltB; D-alanine transfer protein: dltD; D-alanine--poly(phosphoribitol) ligase subunit 2: dltC.
- (GlcNAc)1 (Gro)2 (ManNAc)1 (P)2 (PP-Und)1 + CDP-ribitol => (GlcNAc)1 (Gro)2 (ManNAc)1 (Rib-ol)1 (*)1 (P)3 (PP-Und)1. n CDP-ribitol + G13172 <=> n CMP + G13173 (R12869, EC 2.7.8.14). Catalysed by CDP-ribitol ribitolphosphotransferase / teichoic acid ribitol-phosphate polymerase: LMOSLCC2540_1073, LMOSLCC2540_1082.
- D-Alanine + alpha-O-GlcNAcylated WTA => (Ala)1 (GlcNAc)2 (Gro)2 (ManNAc)1 (Rib-ol)1 (*)1 (P)3 (PP-Und)1. ATP + D-Alanine + alpha-O-GlcNAcylated WTA <=> AMP + Diphosphate + G13175 (R12871, EC 6.1.1.13). Catalysed by D-alanine--poly(phosphoribitol) ligase subunit 1: dltA; membrane protein involved in D-alanine export: dltB; D-alanine transfer protein: dltD; D-alanine--poly(phosphoribitol) ligase subunit 2: dltC.
- D-Alanine + beta-O-GlcNAcylated WTA => (Ala)1 (GlcNAc)2 (Gro)2 (ManNAc)1 (Rib-ol)1 (*)1 (P)3 (PP-Und)1. ATP + D-Alanine + beta-O-GlcNAcylated WTA <=> AMP + Diphosphate + G13177 (R12873, EC 6.1.1.13). Catalysed by D-alanine--poly(phosphoribitol) ligase subunit 1: dltA; membrane protein involved in D-alanine export: dltB; D-alanine transfer protein: dltD; D-alanine--poly(phosphoribitol) ligase subunit 2: dltC.
- D-Alanine + (GlcNAc)2 (Gro)2 (ManNAc)1 (Rib-ol)1 (*)1 (P)3 (PP-Und)1 => (Ala)1 (GlcNAc)2 (Gro)2 (ManNAc)1 (Rib-ol)1 (*)1 (P)3 (PP-Und)1. ATP + D-Alanine + G13178 <=> AMP + Diphosphate + G13179 (R12875, EC 6.1.1.13). Catalysed by D-alanine--poly(phosphoribitol) ligase subunit 1: dltA; membrane protein involved in D-alanine export: dltB; D-alanine transfer protein: dltD; D-alanine--poly(phosphoribitol) ligase subunit 2: dltC.
- Phosphatidylglycerol + Glc2-DAG => GroP-Glc2DAG. Phosphatidylglycerol + Glc2-DAG <=> 1,2-Diacyl-sn-glycerol + GroP-Glc2DAG (R12900, EC 2.7.8.20). Catalysed by lipoteichoic acid synthase: LMOSLCC2540_0926.
- Phosphatidylglycerol + GroP-Glc2DAG => Polyglycerolphosphate lipoteichoic acid. n Phosphatidylglycerol + GroP-Glc2DAG <=> n 1,2-Diacyl-sn-glycerol + Polyglycerolphosphate lipoteichoic acid (R12901). Catalysed by lipoteichoic acid synthase: LMOSLCC2540_0926.
- UDP-D-glucose + 1,2-Diacyl-sn-glycerol => alpha-Glc-DAG. UDP-D-glucose + 1,2-Diacyl-sn-glycerol <=> UDP + alpha-Glc-DAG (R12902, EC 2.4.1.337). Catalysed by 1,2-diacylglycerol 3-alpha-glucosyltransferase: LMOSLCC2540_2588.
- UDP-D-galactose + alpha-Glc-DAG => GalGlc-DAG. UDP-D-galactose + alpha-Glc-DAG <=> UDP + GalGlc-DAG (R12903, EC 2.4.1.-). Catalysed by 1,2-diacylglycerol-3-alpha-glucose alpha-1,2-galactosyltransferase: cpoA (LMOSLCC2540_2587).
- Phosphatidylglycerol + GalGlc-DAG => GroP-Gal-Glc-DAG. Phosphatidylglycerol + GalGlc-DAG <=> 1,2-Diacyl-sn-glycerol + GroP-Gal-Glc-DAG (R12810). Catalysed by lipoteichoic acid primase: LMOSLCC2540_0652.
- Phosphatidylglycerol + GroP-Gal-Glc-DAG => Polyglycerolphosphate lipoteichoic acid. n Phosphatidylglycerol + GroP-Gal-Glc-DAG <=> n 1,2-Diacyl-sn-glycerol + Polyglycerolphosphate lipoteichoic acid (R12813). Catalysed by lipoteichoic acid synthase: LMOSLCC2540_0926.

Other genes on the map:
- LMOSLCC2540_0463: transcriptional regulator, LytR/CpsA/Psr family [K01005; EC 2.7.8.-]
- LMOSLCC2540_1026: putative transcriptional regulator [K01005; EC 2.7.8.-]
- LMOSLCC2540_2551: transcriptional regulator, LytR family [K01005; EC 2.7.8.-]
